Model Exported from COBRA Toolbox (beggi9/ElAA4): Pentose Phosphate Pathway
Organism: an organism or community that the file does not name
8 reactions and 10 genes.

reaction | equation | compartment | EC | gene rule | PMID
G6PDH2r: Glucose 6-phosphate dehydrogenase | NADP+ + D-Glucose 6-phosphate <-> H+ + NADPH + 6-phospho-D-glucono-1,5-lactone | cytoplasm | 1.1.1.363, 1.1.1.49 | COBRAProtein649 | -
PGL: 6-phosphogluconolactonase | H2O + 6-phospho-D-glucono-1,5-lactone -> H+ + 6-Phospho-D-gluconate | cytoplasm | 3.1.1.31 | COBRAProtein1065 | -
GND: Phosphogluconate dehydrogenase | NADP+ + 6-Phospho-D-gluconate -> NADPH + CO2 + D-Ribulose 5-phosphate | cytoplasm | 1.1.1.44, 1.1.1.351 | COBRAProtein725 | -
RPE: Ribulose 5-phosphate 3-epimerase | D-Ribulose 5-phosphate <-> D-Xylulose 5-phosphate | cytoplasm | 5.1.3.1 | COBRAProtein1161 | -
TKT1: Transketolase | D-Xylulose 5-phosphate + Alpha-D-Ribose 5-phosphate <-> Glyceraldehyde 3-phosphate + Sedoheptulose 7-phosphate | cytoplasm | 2.2.1.1 | COBRAProtein1248 or COBRAProtein1249 | -
TALA: Transaldolase | Glyceraldehyde 3-phosphate + Sedoheptulose 7-phosphate <-> D-Fructose 6-phosphate + D-Erythrose 4-phosphate | cytoplasm | 2.2.1.2 | COBRAProtein1221 or COBRAProtein1222 | -
TKT2: Transketolase | D-Xylulose 5-phosphate + D-Erythrose 4-phosphate <-> D-Fructose 6-phosphate + Glyceraldehyde 3-phosphate | cytoplasm | 2.2.1.1 | COBRAProtein1248 or COBRAProtein1249 | -
RPI: Ribose-5-phosphate isomerase | Alpha-D-Ribose 5-phosphate <-> D-Ribulose 5-phosphate | cytoplasm | 5.3.1.6 | COBRAProtein1162 or COBRAProtein233 | -

Genes: COBRAProtein649, COBRAProtein725, COBRAProtein1065, COBRAProtein1161, COBRAProtein1162, COBRAProtein233, COBRAProtein1221, COBRAProtein1222, COBRAProtein1248, COBRAProtein1249